Aminobenzoate degradation in Lactiplantibacillus plantarum
Subsystem of Lactobacillus plantarum strain TMW 1.1623 (Tjmoutinho/Lactobacillus), a genome-scale metabolic model of Lactiplantibacillus plantarum. It holds 3 reactions and 2 genes.
The model file names no subsystems; reactions are grouped by the subsystem or pathway that their identifiers have in BiGG, VMH, KEGG or MetaCyc, so a group may be only a fragment of its pathway.

1. Acylamide aminohydrolase (rxn03869_c), EC 3.5.1.4
   H2O + Benzamide → NH3 + Benzoate  (cytosol)
   Genes: 1590_._472_._peg_._367

2. rxn03721 (rxn03721_c), EC 3.1.8.1
   H2O + DNTP ⇌ H+ + PNP + DETP  (cytosol)
   Genes: 1590_._472_._peg_._548

3. rxn03837 (rxn03837_c), EC 3.1.8.1
   H2O + Paraoxon ⇌ H+ + PNP + Diethylphosphoric acid  (cytosol)
   Genes: 1590_._472_._peg_._548

Genes: 1590_._472_._peg_._367, 1590_._472_._peg_._548